A KEGG organism pathway
Organism: Vulpes lagopus (Arctic fox) (Eukaryotes > Animals > Mammals > Carnivora) (part 2 of 15)
Genes are placed on KEGG's reference pathway by orthology. The organism may not use every step.

[Reaction sequence 4]
Step 12: Zymosterone <=> Zymosterol. Zymosterone + NADPH + H+ <=> Zymosterol + NADP+ (R12405, EC 1.1.1.270). Catalysed by 17beta-estradiol 17-dehydrogenase / 3beta-hydroxysteroid 3-dehydrogenase: HSD17B7.
Step 13: Zymosterol <=> 5alpha-Cholest-8-en-3beta-ol. Zymosterol + NADPH + H+ <=> 5alpha-Cholest-8-en-3beta-ol + NADP+ (R07498, EC 1.3.1.72). Catalysed by Delta24-sterol reductase: DHCR24 (121500401).
Step 14: 5alpha-Cholest-8-en-3beta-ol <=> Lathosterol. Lathosterol <=> 5alpha-Cholest-8-en-3beta-ol (R03353, EC 5.3.3.5). Catalysed by cholestenol Delta-isomerase: EBP (121482294), 121493673.
Step 15: Lathosterol <=> 7-Dehydrocholesterol. Lathosterol + 2 Ferrocytochrome b5 + Oxygen + 2 H+ <=> 7-Dehydrocholesterol + 2 Ferricytochrome b5 + 2 H2O (R07215, EC 1.14.19.20). Catalysed by Delta7-sterol 5-desaturase: SC5D (121500224).
Step 16: 7-Dehydrocholesterol <=> Cholesterol. Cholesterol + NAD+ <=> 7-Dehydrocholesterol + NADH + H+ (R01451, EC 1.3.1.21). Catalysed by 7-dehydrocholesterol reductase: DHCR7 (121472135). Alternatively: Cholesterol + NADP+ <=> 7-Dehydrocholesterol + NADPH + H+ (R01456, EC 1.3.1.21). Catalysed by 7-dehydrocholesterol reductase: DHCR7.

[Reaction sequence 5]
Step 1: Dolichyl phosphate <=> N-Acetyl-D-glucosaminyldiphosphodolichol. UDP-N-acetyl-alpha-D-glucosamine + Dolichyl phosphate <=> UMP + N-Acetyl-D-glucosaminyldiphosphodolichol (R05969, EC 2.7.8.15). Catalysed by UDP-N-acetylglucosamine--dolichyl-phosphate N-acetylglucosaminephosphotransferase: DPAGT1 (121499739).
Step 2: N-Acetyl-D-glucosaminyldiphosphodolichol <=> N,N'-Chitobiosyldiphosphodolichol. UDP-N-acetyl-D-glucosamine + N-Acetyl-D-glucosaminyldiphosphodolichol <=> UDP + N,N'-Chitobiosyldiphosphodolichol (R05970, EC 2.4.1.141). Catalysed by beta-1,4-N-acetylglucosaminyltransferase: ALG13 (121482619); beta-1,4-N-acetylglucosaminyltransferase: ALG14 (121486136).
Step 3: N,N'-Chitobiosyldiphosphodolichol <=> (GlcNAc)2 (Man)1 (PP-Dol)1. GDP-D-mannose + N,N'-Chitobiosyldiphosphodolichol <=> GDP + G00003 (R05972, EC 2.4.1.142). Catalysed by beta-1,4-mannosyltransferase: ALG1 (121488237).
Step 4: (GlcNAc)2 (Man)1 (PP-Dol)1 <=> (GlcNAc)2 (Man)2 (PP-Dol)1. GDP-D-mannose + G00003 <=> GDP + G00004 (R05973, EC 2.4.1.132). Catalysed by alpha-1,3/alpha-1,6-mannosyltransferase: ALG2 (121495941).
Step 5: (GlcNAc)2 (Man)2 (PP-Dol)1 <=> (GlcNAc)2 (Man)3 (PP-Dol)1. GDP-D-mannose + G00004 <=> GDP + G00005 (R06238, EC 2.4.1.257). Catalysed by alpha-1,3/alpha-1,6-mannosyltransferase: ALG2.
Step 6: (GlcNAc)2 (Man)3 (PP-Dol)1 <=> (GlcNAc)2 (Man)4 (PP-Dol)1. G00005 + GDP-D-mannose <=> G10526 + GDP (R06127, EC 2.4.1.131). Catalysed by alpha-1,2-mannosyltransferase: ALG11 (121477150).
Step 7: (GlcNAc)2 (Man)4 (PP-Dol)1 <=> (GlcNAc)2 (Man)5 (PP-Dol)1. G10526 + GDP-D-mannose <=> G00006 + GDP (R06128, EC 2.4.1.131). Catalysed by alpha-1,2-mannosyltransferase: ALG11.
Step 8: (GlcNAc)2 (Man)5 (PP-Dol)1 <=> (GlcNAc)2 (Man)6 (PP-Dol)1. Dolichyl phosphate D-mannose + G00006 <=> Dolichyl phosphate + G10595 (R06258, EC 2.4.1.258). Catalysed by alpha-1,3-mannosyltransferase: ALG3 (121477489).
Step 9: (GlcNAc)2 (Man)6 (PP-Dol)1 <=> (GlcNAc)2 (Man)7 (PP-Dol)1. Dolichyl phosphate D-mannose + G10595 <=> Dolichyl phosphate + G10596 (R06259, EC 2.4.1.259). Catalysed by alpha-1,2-mannosyltransferase: ALG9 (121499866).
Step 10: (GlcNAc)2 (Man)7 (PP-Dol)1 <=> (GlcNAc)2 (Man)8 (PP-Dol)1. Dolichyl phosphate D-mannose + G10596 <=> Dolichyl phosphate + G10597 (R06260, EC 2.4.1.260). Catalysed by alpha-1,6-mannosyltransferase: ALG12 (121491169), 121497486.
Step 11: (GlcNAc)2 (Man)8 (PP-Dol)1 <=> (GlcNAc)2 (Man)9 (PP-Dol)1. Dolichyl phosphate D-mannose + G10597 <=> Dolichyl phosphate + G00007 (R06261, EC 2.4.1.261). Catalysed by alpha-1,2-mannosyltransferase: ALG9.
Step 12: From the substrate of step 1: Dolichyl phosphate <=> Dolichyl beta-D-glucosyl phosphate. UDP-glucose + Dolichyl phosphate <=> UDP + Dolichyl beta-D-glucosyl phosphate (R01005, EC 2.4.1.117). Catalysed by dolichyl-phosphate beta-glucosyltransferase: ALG5 (121497996).
Step 13: Dolichyl beta-D-glucosyl phosphate + (GlcNAc)2 (Man)9 (PP-Dol)1 <=> (Glc)1 (GlcNAc)2 (Man)9 (PP-Dol)1. Dolichyl D-glucosyl phosphate + G00007 <=> Dolichyl phosphate + G10598 (R06262, EC 2.4.1.267). Catalysed by alpha-1,3-glucosyltransferase: ALG6 (121500191).
Step 14: (Glc)1 (GlcNAc)2 (Man)9 (PP-Dol)1 <=> (Glc)2 (GlcNAc)2 (Man)9 (PP-Dol)1. Dolichyl D-glucosyl phosphate + G10598 <=> Dolichyl phosphate + G10599 (R06263, EC 2.4.1.265). Catalysed by alpha-1,3-glucosyltransferase: ALG8 (121476550).
Step 15: (Glc)2 (GlcNAc)2 (Man)9 (PP-Dol)1 <=> (Glc)3 (GlcNAc)2 (Man)9 (PP-Dol)1. Dolichyl D-glucosyl phosphate + G10599 <=> Dolichyl phosphate + G00008 (R06264, EC 2.4.1.256). Catalysed by alpha-1,2-glucosyltransferase: 121479691.

[Reaction sequence 6]
Step 1: Acetyl-CoA + Oxaloacetate <=> Citrate. Citrate + CoA <=> Acetyl-CoA + H2O + Oxaloacetate (R00351, EC 2.3.3.1). Catalysed by citrate synthase: CS (121491357), 121491532, 121499355.
Step 2: Citrate <=> Isocitrate. Citrate <=> cis-Aconitate + H2O (R01325, EC 4.2.1.3). Catalysed by aconitate hydratase: ACO2 (121490624), ACO1 (121495390). Then: Isocitrate <=> cis-Aconitate + H2O (R01900, EC 4.2.1.3). Catalysed by aconitate hydratase: ACO2, ACO1. Alternatively: Citrate <=> Isocitrate (R01324, EC 4.2.1.3). Catalysed by aconitate hydratase: ACO2, ACO1.
Step 3: Isocitrate <=> 2-Oxoglutarate. Isocitrate + NADP+ <=> Oxalosuccinate + NADPH + H+ (R01899, EC 1.1.1.42). Catalysed by isocitrate dehydrogenase: IDH1 (121480573), IDH2 (121489943). Then: Oxalosuccinate <=> 2-Oxoglutarate + CO2 (R00268, EC 1.1.1.42). Catalysed by isocitrate dehydrogenase: IDH1, IDH2. Alternatively: Isocitrate + NADP+ <=> 2-Oxoglutarate + CO2 + NADPH + H+ (R00267, EC 1.1.1.42). Catalysed by isocitrate dehydrogenase: IDH1, IDH2. Alternatively: Isocitrate + NAD+ <=> 2-Oxoglutarate + CO2 + NADH + H+ (R00709, EC 1.1.1.41). Catalysed by isocitrate dehydrogenase (NAD+): 121476263, IDH3B (121478252), IDH3G (121482942), IDH3A (121489584).
Step 4: 2-Oxoglutarate + Enzyme N6-(lipoyl)lysine => [Dihydrolipoyllysine-residue succinyltransferase] S-succinyldihydrolipoyllysine. 2-Oxoglutarate + Thiamin diphosphate <=> 3-Carboxy-1-hydroxypropyl-ThPP + CO2 (R00621, EC 1.2.4.2). Catalysed by 2-oxoglutarate dehydrogenase E1 component: OGDHL (121479969), OGDH (121489100). Then: 3-Carboxy-1-hydroxypropyl-ThPP + Enzyme N6-(lipoyl)lysine <=> [Dihydrolipoyllysine-residue succinyltransferase] S-succinyldihydrolipoyllysine + Thiamin diphosphate (R03316, EC 1.2.4.2). Catalysed by 2-oxoglutarate dehydrogenase E1 component: OGDHL, OGDH. Alternatively: 2-Oxoglutarate + Enzyme N6-(lipoyl)lysine <=> [Dihydrolipoyllysine-residue succinyltransferase] S-succinyldihydrolipoyllysine + CO2 (R01700, EC 1.2.4.2). Catalysed by 2-oxoglutarate dehydrogenase E1 component: OGDHL, OGDH.
Step 5: [Dihydrolipoyllysine-residue succinyltransferase] S-succinyldihydrolipoyllysine => Succinyl-CoA + Enzyme N6-(dihydrolipoyl)lysine. Succinyl-CoA + Enzyme N6-(dihydrolipoyl)lysine <=> CoA + [Dihydrolipoyllysine-residue succinyltransferase] S-succinyldihydrolipoyllysine (R02570, EC 2.3.1.61). Catalysed by 2-oxoglutarate dehydrogenase E2 component (dihydrolipoamide succinyltransferase): DLST (121493341).
Step 6: Enzyme N6-(dihydrolipoyl)lysine <=> Enzyme N6-(lipoyl)lysine. Enzyme N6-(dihydrolipoyl)lysine + NAD+ <=> Enzyme N6-(lipoyl)lysine + NADH + H+ (R07618, EC 1.8.1.4). Catalysed by dihydrolipoyl dehydrogenase: DLD (121471968).
Step 7: Succinyl-CoA <=> Succinate. GTP + Succinate + CoA <=> GDP + Orthophosphate + Succinyl-CoA (R00432, EC 6.2.1.4). Catalysed by succinyl-CoA synthetase alpha subunit: SUCLG1 (121491184); succinyl-CoA synthetase beta subunit: SUCLA2 (121477090), SUCLG2 (121496134). Alternatively: ITP + Succinate + CoA <=> IDP + Orthophosphate + Succinyl-CoA (R00727, EC 6.2.1.4). Catalysed by succinyl-CoA synthetase alpha subunit: SUCLG1; succinyl-CoA synthetase beta subunit: SUCLA2, SUCLG2.
Step 8: Succinate <=> Fumarate. Quinone + Succinate <=> Hydroquinone + Fumarate (R02164, EC 1.3.5.1). Catalysed by succinate dehydrogenase (ubiquinone) flavoprotein subunit: SDHA (121477422); succinate dehydrogenase (ubiquinone) iron-sulfur subunit: SDHB (121496660); succinate dehydrogenase (ubiquinone) cytochrome b560 subunit: SDHC (121471960), 121487600; succinate dehydrogenase (ubiquinone) membrane anchor subunit: SDHD (121499656).
Step 9: Fumarate <=> (S)-Malate. (S)-Malate <=> Fumarate + H2O (R01082, EC 4.2.1.2). Catalysed by fumarate hydratase, class II: FH (121494499).
Step 10: (S)-Malate <=> Oxaloacetate. (S)-Malate + NAD+ <=> Oxaloacetate + NADH + H+ (R00342, EC 1.1.1.37). Catalysed by malate dehydrogenase: MDH1 (121490979); malate dehydrogenase: 121480035, 121485855, MDH2 (121487994), 121494826.

[Reaction sequence 7]
Step 1: beta-D-Glucose 6-phosphate <=> D-Glucono-1,5-lactone 6-phosphate. beta-D-Glucose 6-phosphate + NADP+ <=> D-Glucono-1,5-lactone 6-phosphate + NADPH + H+ (R02736, EC 1.1.1.363, 1.1.1.49). Catalysed by glucose-6-phosphate 1-dehydrogenase: G6PD (121482778); hexose-6-phosphate dehydrogenase: H6PD (121499630). Alternatively: beta-D-Glucose 6-phosphate + NAD+ <=> D-Glucono-1,5-lactone 6-phosphate + NADH + H+ (R10907, EC 1.1.1.363). Catalysed by glucose-6-phosphate 1-dehydrogenase: G6PD.
Step 2: D-Glucono-1,5-lactone 6-phosphate <=> 6-Phospho-D-gluconate. D-Glucono-1,5-lactone 6-phosphate + H2O <=> 6-Phospho-D-gluconate (R02035, EC 3.1.1.31). Catalysed by 6-phosphogluconolactonase: PGLS (121495792); hexose-6-phosphate dehydrogenase: H6PD.
Step 3: 6-Phospho-D-gluconate <=> D-Ribulose 5-phosphate. 6-Phospho-D-gluconate + NADP+ <=> D-Ribulose 5-phosphate + CO2 + NADPH + H+ (R01528, EC 1.1.1.44). Catalysed by 6-phosphogluconate dehydrogenase: PGD (121497129). Alternatively: 6-Phospho-D-gluconate + NAD+ <=> D-Ribulose 5-phosphate + CO2 + NADH + H+ (R10221, EC 1.1.1.343). Catalysed by 6-phosphogluconate dehydrogenase: PGD.
Step 4: D-Ribulose 5-phosphate <=> D-Xylulose 5-phosphate (R01529, EC 5.1.3.1). Catalysed by ribulose-phosphate 3-epimerase: RPE (121480607).
Step 5: From the product of step 3: D-Ribulose 5-phosphate <=> D-Ribose 5-phosphate. D-Ribose 5-phosphate <=> D-Ribulose 5-phosphate (R01056, EC 5.3.1.6). Catalysed by ribose 5-phosphate isomerase A: RPIA (121491642).
Step 6: D-Ribose 5-phosphate + D-Xylulose 5-phosphate <=> Sedoheptulose 7-phosphate + D-Glyceraldehyde 3-phosphate. Sedoheptulose 7-phosphate + D-Glyceraldehyde 3-phosphate <=> D-Ribose 5-phosphate + D-Xylulose 5-phosphate (R01641, EC 2.2.1.1). Catalysed by transketolase: 121475036, TKTL1 (121483092), 121483777, 121489479, TKT (121495453).
Step 7: Sedoheptulose 7-phosphate + D-Glyceraldehyde 3-phosphate <=> D-Erythrose 4-phosphate + D-Fructose 6-phosphate (R08575, EC 2.2.1.2). Catalysed by transaldolase: TALDO1 (121471433).
Step 8: D-Erythrose 4-phosphate + D-Xylulose 5-phosphate <=> D-Fructose 6-phosphate + D-Glyceraldehyde 3-phosphate. D-Fructose 6-phosphate + D-Glyceraldehyde 3-phosphate <=> D-Erythrose 4-phosphate + D-Xylulose 5-phosphate (R01067, EC 2.2.1.1). Catalysed by transketolase: 121475036, TKTL1, 121483777, 121489479, TKT.
Step 9: D-Fructose 6-phosphate <=> alpha-D-Glucose 6-phosphate. alpha-D-Glucose 6-phosphate <=> D-Fructose 6-phosphate (R13199, EC 5.3.1.9). Catalysed by glucose-6-phosphate isomerase: GPI (121483509).
Step 10: alpha-D-Glucose 6-phosphate <=> beta-D-Glucose 6-phosphate (R02739, EC 5.3.1.9). Catalysed by glucose-6-phosphate isomerase: GPI.

[Reaction sequence 8]
Step 1: alpha-D-Glucose <=> alpha-D-Glucose 6-phosphate. ATP + alpha-D-Glucose <=> ADP + alpha-D-Glucose 6-phosphate (R01786, EC 2.7.1.1, 2.7.1.2). Catalysed by hexokinase: HKDC1 (121486269), HK3 (121486645), HK1 (121486953), HK2 (121491114); glucokinase: GCK (121489105). Alternatively: alpha-D-Glucose + ADP <=> alpha-D-Glucose 6-phosphate + AMP (R09085, EC 2.7.1.147). Catalysed by ADP-dependent glucokinase: ADPGK (121482224).
Step 2: alpha-D-Glucose 6-phosphate <=> D-Fructose 6-phosphate. Reaction R13199 (GPI), as in step 9 of reaction sequence 7.
Step 3: D-Fructose 6-phosphate <=> D-Fructose 1,6-bisphosphate. ATP + D-Fructose 6-phosphate <=> ADP + D-Fructose 1,6-bisphosphate (R00756, EC 2.7.1.11). Catalysed by 6-phosphofructokinase 1: PFKL (121479487), PFKM (121479661), PFKP (121497619).
Step 4: D-Fructose 1,6-bisphosphate <=> Glycerone phosphate + D-Glyceraldehyde 3-phosphate (R01068, EC 4.1.2.13). Catalysed by fructose-bisphosphate aldolase, class I: ALDOC (121472682), ALDOA (121486546), 121494322, ALDOB (121494902), 121495195, 121498168.
Step 5: Glycerone phosphate <=> D-Glyceraldehyde 3-phosphate. D-Glyceraldehyde 3-phosphate <=> Glycerone phosphate (R01015, EC 5.3.1.1). Catalysed by triosephosphate isomerase (TIM): TPI1 (121479876), 121496482.
Step 6: D-Glyceraldehyde 3-phosphate <=> 3-Phospho-D-glyceroyl phosphate. D-Glyceraldehyde 3-phosphate + Orthophosphate + NAD+ <=> 3-Phospho-D-glyceroyl phosphate + NADH + H+ (R01061, EC 1.2.1.12). Catalysed by glyceraldehyde 3-phosphate dehydrogenase (phosphorylating): 121476189, 121476418, 121477390, 121477393, 121477474, GAPDH (121480391), 121482630, 121486463, 121486665, 121487089, 121487134, 121490980, 121494385, 121495262, 121495428, 121495902; glyceraldehyde-3-phosphate dehydrogenase (phosphorylating), spermatogenic: GAPDHS (121485088).
Step 7: 3-Phospho-D-glyceroyl phosphate <=> 3-Phospho-D-glycerate. ATP + 3-Phospho-D-glycerate <=> ADP + 3-Phospho-D-glyceroyl phosphate (R01512, EC 2.7.2.3). Catalysed by phosphoglycerate kinase: PGK1 (121483226), PGK2 (121487521).
Step 8: 3-Phospho-D-glycerate <=> 2-Phospho-D-glycerate. 2-Phospho-D-glycerate <=> 3-Phospho-D-glycerate (R01518, EC 5.4.2.11). Catalysed by 2,3-bisphosphoglycerate-dependent phosphoglycerate mutase: PGAM1 (121484778), PGAM2 (121489660); bisphosphoglycerate/phosphoglycerate mutase: BPGM (121489532).
Step 9: 2-Phospho-D-glycerate <=> Phosphoenolpyruvate. 2-Phospho-D-glycerate <=> Phosphoenolpyruvate + H2O (R00658, EC 4.2.1.11). Catalysed by enolase 1/2/3: ENO2 (121480388), 121482998, ENO1 (121500523), ENO3 (121500734); enolase 4: ENO4 (121483998).
Step 10: Phosphoenolpyruvate <=> Pyruvate. ATP + Pyruvate <=> ADP + Phosphoenolpyruvate (R00200, EC 2.7.1.40). Catalysed by pyruvate kinase: 121477875, PKM (121484558); pyruvate kinase isozymes R/L: PKLR (121488418).

[Reaction sequence 9]
Step 1: Dolichyl phosphate D-mannose + [Protein]-L-serine <=> (Man)1 (Ser/Thr)1. Dolichyl phosphate D-mannose + [Protein]-L-serine <=> Dolichyl phosphate + G13027 (R07620, EC 2.4.1.109). Catalysed by dolichyl-phosphate-mannose-protein mannosyltransferase: POMT1 (121473366), POMT2 (121493240).
Step 2: (Man)1 (Ser/Thr)1 <=> (GlcNAc)1 (Man)1 (Ser/Thr)1. UDP-N-acetyl-D-glucosamine + G13027 <=> UDP + G13087 (R11407, EC 2.4.1.312). Catalysed by protein O-mannose beta-1,4-N-acetylglucosaminyltransferase: POMGNT2 (121478945).
Step 3: (GlcNAc)1 (Man)1 (Ser/Thr)1 <=> O-mannose core M3. G13087 + UDP-N-acetyl-D-galactosamine <=> O-mannose core M3 + UDP (R12292, EC 2.4.1.313). Catalysed by beta-1,3-N-acetylgalactosaminyltransferase 2: B3GALNT2 (121488125).
Step 4: O-mannose core M3 <=> Phospho-core M3. O-mannose core M3 + ATP <=> Phospho-core M3 + ADP (R12293, EC 2.7.1.183). Catalysed by glycoprotein-mannosyl O6-kinase: POMK (121489599).
Step 5: New starting compound: CTP + D-Ribitol 5-phosphate <=> CDP-ribitol. CTP + D-Ribitol 5-phosphate <=> Diphosphate + CDP-ribitol (R02921, EC 2.7.7.40). Catalysed by D-ribitol-5-phosphate cytidylyltransferase: CRPPA (121475093).
Step 6: CDP-ribitol + Phospho-core M3 <=> (GalNAc)1 (GlcNAc)1 (Man)1 (Rib-ol)1 (P)2 (Ser/Thr)1. Phospho-core M3 + CDP-ribitol <=> G13093 + CMP (R12294, EC 2.7.8.-). Catalysed by fukutin: FKTN (121495426).
Step 7: (GalNAc)1 (GlcNAc)1 (Man)1 (Rib-ol)1 (P)2 (Ser/Thr)1 <=> (GalNAc)1 (GlcNAc)1 (Man)1 (Rib-ol)2 (P)3 (Ser/Thr)1. G13093 + CDP-ribitol <=> G13094 + CMP (R12295, EC 2.7.8.-). Catalysed by fukutin-related protein: FKRP (121484029).
Step 8: (GalNAc)1 (GlcNAc)1 (Man)1 (Rib-ol)2 (P)3 (Ser/Thr)1 <=> (GalNAc)1 (GlcNAc)1 (Man)1 (Rib-ol)2 (Xyl)1 (P)3 (Ser/Thr)1. UDP-D-xylose + G13094 <=> UDP + G13095 (R12244, EC 2.4.2.61). Catalysed by alpha-dystroglycan beta1,4-xylosyltransferase: RXYLT1 (121492180).
Step 9: (GalNAc)1 (GlcNAc)1 (Man)1 (Rib-ol)2 (Xyl)1 (P)3 (Ser/Thr)1 <=> (GalNAc)1 (GlcA)1 (GlcNAc)1 (Man)1 (Rib-ol)2 (Xyl)1 (P)3 (Ser/Thr)1. G13095 + UDP-D-glucuronate <=> G13096 + UDP (R12296, EC 2.4.1.-). Catalysed by beta-1,4-glucuronyltransferase 1: B4GAT1 (121471470).
Step 10: (GalNAc)1 (GlcA)1 (GlcNAc)1 (Man)1 (Rib-ol)2 (Xyl)1 (P)3 (Ser/Thr)1 <=> (GalNAc)1 (GlcA)1 (GlcNAc)1 (Man)1 (Rib-ol)2 (Xyl)2 (P)3 (Ser/Thr)1. G13096 + UDP-D-xylose <=> G13097 + UDP (R12297, EC 2.4.2.-). Catalysed by glycosyltransferase-like protein LARGE: LARGE2 (121472180), LARGE1 (121491209).
Step 11: (GalNAc)1 (GlcA)1 (GlcNAc)1 (Man)1 (Rib-ol)2 (Xyl)2 (P)3 (Ser/Thr)1 <=> (GalNAc)1 (GlcA)2 (GlcNAc)1 (Man)1 (Rib-ol)2 (Xyl)2 (P)3 (Ser/Thr)1. G13097 + UDP-D-glucuronate <=> G13098 + UDP (R12298, EC 2.4.1.-). Catalysed by glycosyltransferase-like protein LARGE: LARGE2, LARGE1.

[Reaction sequence 10 (genes listed for only part of it)]
Step 1: 5-Phospho-alpha-D-ribose 1-diphosphate + L-Glutamine <=> 5-Phosphoribosylamine. 5-Phosphoribosylamine + Diphosphate + L-Glutamate <=> L-Glutamine + 5-Phospho-alpha-D-ribose 1-diphosphate + H2O (R01072, EC 2.4.2.14). Catalysed by amidophosphoribosyltransferase: PPAT (121473254).
Step 2: 5-Phosphoribosylamine <=> 5'-Phosphoribosylglycinamide. ATP + 5-Phosphoribosylamine + Glycine <=> ADP + Orthophosphate + 5'-Phosphoribosylglycinamide (R04144, EC 6.3.4.13). Catalysed by phosphoribosylamine--glycine ligase / phosphoribosylglycinamide formyltransferase / phosphoribosylformylglycinamidine cyclo-ligase: GART (121479445).
Step 3: 5'-Phosphoribosylglycinamide <=> 5'-Phosphoribosyl-N-formylglycinamide. 10-Formyltetrahydrofolate + 5'-Phosphoribosylglycinamide <=> Tetrahydrofolate + 5'-Phosphoribosyl-N-formylglycinamide (R04325, EC 2.1.2.2). Catalysed by phosphoribosylamine--glycine ligase / phosphoribosylglycinamide formyltransferase / phosphoribosylformylglycinamidine cyclo-ligase: GART.
Step 4: 5'-Phosphoribosyl-N-formylglycinamide <=> 2-(Formamido)-N1-(5'-phosphoribosyl)acetamidine. ATP + 5'-Phosphoribosyl-N-formylglycinamide + L-Glutamine + H2O <=> ADP + Orthophosphate + 2-(Formamido)-N1-(5'-phosphoribosyl)acetamidine + L-Glutamate (R04463, EC 6.3.5.3). Catalysed by phosphoribosylformylglycinamidine synthase: PFAS (121500487).
Step 5: 2-(Formamido)-N1-(5'-phosphoribosyl)acetamidine <=> Aminoimidazole ribotide. ATP + 2-(Formamido)-N1-(5'-phosphoribosyl)acetamidine <=> ADP + Orthophosphate + Aminoimidazole ribotide (R04208, EC 6.3.3.1). Catalysed by phosphoribosylamine--glycine ligase / phosphoribosylglycinamide formyltransferase / phosphoribosylformylglycinamidine cyclo-ligase: GART.
Step 6: Aminoimidazole ribotide <=> 5-Carboxyamino-1-(5-phospho-D-ribosyl)imidazole. Reaction R07404. No gene is listed for this step.
Step 7: 5-Carboxyamino-1-(5-phospho-D-ribosyl)imidazole <=> 1-(5-Phospho-D-ribosyl)-5-amino-4-imidazolecarboxylate. Reaction R07405. No gene is listed for this step.
  Alternative to steps 6-7: Aminoimidazole ribotide <=> 1-(5-Phospho-D-ribosyl)-5-amino-4-imidazolecarboxylate. 1-(5-Phospho-D-ribosyl)-5-amino-4-imidazolecarboxylate <=> Aminoimidazole ribotide + CO2 (R04209, EC 4.1.1.21). Catalysed by phosphoribosylaminoimidazole carboxylase / phosphoribosylaminoimidazole-succinocarboxamide synthase: PAICS (121473255).
Step 8: 1-(5-Phospho-D-ribosyl)-5-amino-4-imidazolecarboxylate <=> 1-(5'-Phosphoribosyl)-5-amino-4-(N-succinocarboxamide)-imidazole. ATP + 1-(5-Phospho-D-ribosyl)-5-amino-4-imidazolecarboxylate + L-Aspartate <=> ADP + Orthophosphate + 1-(5'-Phosphoribosyl)-5-amino-4-(N-succinocarboxamide)-imidazole (R04591, EC 6.3.2.6). Catalysed by phosphoribosylaminoimidazole carboxylase / phosphoribosylaminoimidazole-succinocarboxamide synthase: PAICS.
Step 9: 1-(5'-Phosphoribosyl)-5-amino-4-(N-succinocarboxamide)-imidazole <=> 1-(5'-Phosphoribosyl)-5-amino-4-imidazolecarboxamide. 1-(5'-Phosphoribosyl)-5-amino-4-(N-succinocarboxamide)-imidazole <=> Fumarate + 1-(5'-Phosphoribosyl)-5-amino-4-imidazolecarboxamide (R04559, EC 4.3.2.2). Catalysed by adenylosuccinate lyase: ADSL (121491032).
Step 10: 1-(5'-Phosphoribosyl)-5-amino-4-imidazolecarboxamide <=> 1-(5'-Phosphoribosyl)-5-formamido-4-imidazolecarboxamide. 10-Formyltetrahydrofolate + 1-(5'-Phosphoribosyl)-5-amino-4-imidazolecarboxamide <=> Tetrahydrofolate + 1-(5'-Phosphoribosyl)-5-formamido-4-imidazolecarboxamide (R04560, EC 2.1.2.3). Catalysed by phosphoribosylaminoimidazolecarboxamide formyltransferase / IMP cyclohydrolase: ATIC (121480764).
Step 11: 1-(5'-Phosphoribosyl)-5-formamido-4-imidazolecarboxamide <=> IMP. IMP + H2O <=> 1-(5'-Phosphoribosyl)-5-formamido-4-imidazolecarboxamide (R01127, EC 3.5.4.10). Catalysed by phosphoribosylaminoimidazolecarboxamide formyltransferase / IMP cyclohydrolase: ATIC.

[Reaction sequence 11]
Step 1: L-Lysine <=> N6-(L-1,3-Dicarboxypropyl)-L-lysine. N6-(L-1,3-Dicarboxypropyl)-L-lysine + NADP+ + H2O <=> L-Lysine + 2-Oxoglutarate + NADPH + H+ (R00716, EC 1.5.1.8). Catalysed by alpha-aminoadipic semialdehyde synthase: AASS (121474769).
Step 2: N6-(L-1,3-Dicarboxypropyl)-L-lysine <=> L-2-Aminoadipate 6-semialdehyde. N6-(L-1,3-Dicarboxypropyl)-L-lysine + NAD+ + H2O <=> L-Glutamate + L-2-Aminoadipate 6-semialdehyde + NADH + H+ (R02313, EC 1.5.1.9). Catalysed by alpha-aminoadipic semialdehyde synthase: AASS.
Step 3: L-2-Aminoadipate 6-semialdehyde <=> L-2-Aminoadipate. L-2-Aminoadipate 6-semialdehyde + NAD+ + H2O <=> L-2-Aminoadipate + NADH + H+ (R03102, EC 1.2.1.31). Catalysed by aldehyde dehydrogenase family 7 member A1: ALDH7A1 (121494986). Alternatively: L-2-Aminoadipate 6-semialdehyde + NADP+ + H2O <=> L-2-Aminoadipate + NADPH + H+ (R03103, EC 1.2.1.31). Catalysed by aldehyde dehydrogenase family 7 member A1: ALDH7A1.
Step 4: L-2-Aminoadipate <=> 2-Oxoadipate. L-2-Aminoadipate + 2-Oxoglutarate <=> 2-Oxoadipate + L-Glutamate (R01939, EC 2.6.1.39). Catalysed by kynurenine/2-aminoadipate aminotransferase: AADAT (121497055).
Step 5: 2-Oxoadipate + Enzyme N6-(lipoyl)lysine => [Dihydrolipoyllysine-residue succinyltransferase] S-glutaryldihydrolipoyllysine. 2-Oxoadipate + Enzyme N6-(lipoyl)lysine <=> [Dihydrolipoyllysine-residue succinyltransferase] S-glutaryldihydrolipoyllysine + CO2 (R01940, EC 1.2.4.-). Catalysed by 2-oxoadipate dehydrogenase E1 component: DHTKD1 (121497342). Alternatively: 2-Oxoadipate + Thiamin diphosphate <=> 4-Carboxy-1-hydroxybutyryl-ThPP + CO2 (R13166, EC 1.2.4.-). Catalysed by 2-oxoadipate dehydrogenase E1 component: DHTKD1. Then: 4-Carboxy-1-hydroxybutyryl-ThPP + Enzyme N6-(lipoyl)lysine <=> [Dihydrolipoyllysine-residue succinyltransferase] S-glutaryldihydrolipoyllysine + Thiamin diphosphate (R13167, EC 1.2.4.-). Catalysed by 2-oxoadipate dehydrogenase E1 component: DHTKD1.
Step 6: [Dihydrolipoyllysine-residue succinyltransferase] S-glutaryldihydrolipoyllysine => Glutaryl-CoA. Glutaryl-CoA + Enzyme N6-(dihydrolipoyl)lysine <=> CoA + [Dihydrolipoyllysine-residue succinyltransferase] S-glutaryldihydrolipoyllysine (R02571, EC 2.3.1.61). Catalysed by 2-oxoglutarate dehydrogenase E2 component (dihydrolipoamide succinyltransferase): DLST.
  Alternative to steps 5-6: 2-Oxoadipate <=> Glutaryl-CoA. 2-Oxoadipate + CoA + NAD+ <=> Glutaryl-CoA + CO2 + NADH + H+ (R01933, EC 1.2.1.-). Catalysed by dihydrolipoyl dehydrogenase: DLD; 2-oxoglutarate dehydrogenase E2 component (dihydrolipoamide succinyltransferase): DLST; 2-oxoadipate dehydrogenase E1 component: DHTKD1.
Step 7: New starting compound: Enzyme N6-(dihydrolipoyl)lysine <=> Enzyme N6-(lipoyl)lysine. Reaction R07618 (DLD), as in step 6 of reaction sequence 6.
Step 8: From the product of step 6: Glutaryl-CoA <=> Crotonoyl-CoA. Glutaryl-CoA + Electron-transferring flavoprotein <=> Crotonoyl-CoA + Reduced electron-transferring flavoprotein + CO2 (R02488, EC 1.3.8.6). Catalysed by glutaryl-CoA dehydrogenase: GCDH (121496083).
Step 9: Crotonoyl-CoA <=> (S)-3-Hydroxybutanoyl-CoA. Reaction R03026 (ECHS1, EHHADH, HADHA), as in step 26 of reaction sequence 2.
Step 10: (S)-3-Hydroxybutanoyl-CoA <=> Acetoacetyl-CoA. Reaction R01975 (HADH, EHHADH), as in step 27 of reaction sequence 2.

[Reaction sequence 12 (genes listed for only part of it)]
Step 1: L-Methionine <=> S-Adenosyl-L-methionine. Orthophosphate + Diphosphate + S-Adenosyl-L-methionine <=> ATP + L-Methionine + H2O (R00177, EC 2.5.1.6). Catalysed by S-adenosylmethionine synthetase: MAT2B (121486736), MAT1A (121487714), MAT2A (121491116).
Step 2: S-Adenosyl-L-methionine <=> S-Adenosylmethioninamine. S-Adenosyl-L-methionine + H+ <=> S-Adenosylmethioninamine + CO2 (R00178, EC 4.1.1.50). Catalysed by S-adenosylmethionine decarboxylase: AMD1 (121495948).
Step 3: S-Adenosylmethioninamine <=> 5'-Methylthioadenosine. S-Adenosylmethioninamine + Putrescine <=> 5'-Methylthioadenosine + Spermidine (R01920, EC 2.5.1.16). Catalysed by spermidine synthase: SRM (121496721).
Step 4: 5'-Methylthioadenosine <=> 5-Methylthio-D-ribose. Reaction R01401. No gene is listed for this step.
Step 5: 5-Methylthio-D-ribose <=> S-Methyl-5-thio-D-ribose 1-phosphate. Reaction R04143. No gene is listed for this step.
  Alternative to steps 4-5: 5'-Methylthioadenosine <=> S-Methyl-5-thio-D-ribose 1-phosphate. 5'-Methylthioadenosine + Orthophosphate <=> Adenine + S-Methyl-5-thio-D-ribose 1-phosphate (R01402, EC 2.4.2.28). Catalysed by 5'-methylthioadenosine phosphorylase: MTAP (121495432); purine-nucleoside/S-methyl-5'-thioadenosine phosphorylase / adenosine deaminase: LACC1 (121476857).
Step 6: S-Methyl-5-thio-D-ribose 1-phosphate <=> S-Methyl-5-thio-D-ribulose 1-phosphate (R04420, EC 5.3.1.23). Catalysed by methylthioribose-1-phosphate isomerase: MRI1 (121494260).
Step 7: S-Methyl-5-thio-D-ribulose 1-phosphate <=> 2,3-Diketo-5-methylthiopentyl-1-phosphate. S-Methyl-5-thio-D-ribulose 1-phosphate <=> 2,3-Diketo-5-methylthiopentyl-1-phosphate + H2O (R07392, EC 4.2.1.109). Catalysed by methylthioribulose-1-phosphate dehydratase: APIP (121472251).
Step 8: 2,3-Diketo-5-methylthiopentyl-1-phosphate <=> 2-Hydroxy-3-keto-5-methylthiopentenyl-1-phosphate. Reaction R07393. No gene is listed for this step.
Step 9: 2-Hydroxy-3-keto-5-methylthiopentenyl-1-phosphate <=> 1,2-Dihydroxy-5-(methylthio)pent-1-en-3-one. Reaction R07394. No gene is listed for this step.
  Alternative to steps 8-9: 2,3-Diketo-5-methylthiopentyl-1-phosphate <=> 1,2-Dihydroxy-5-(methylthio)pent-1-en-3-one. 2,3-Diketo-5-methylthiopentyl-1-phosphate + H2O <=> 1,2-Dihydroxy-5-(methylthio)pent-1-en-3-one + Orthophosphate (R07395, EC 3.1.3.77). Catalysed by enolase-phosphatase E1: ENOPH1 (121493093).
Step 10: 1,2-Dihydroxy-5-(methylthio)pent-1-en-3-one <=> 4-Methylthio-2-oxobutanoic acid. 1,2-Dihydroxy-5-(methylthio)pent-1-en-3-one + Oxygen <=> 4-Methylthio-2-oxobutanoic acid + Formate (R07364, EC 1.13.11.54). Catalysed by 1,2-dihydroxy-3-keto-5-methylthiopentene dioxygenase: ADI1 (121490759).
Step 11: 4-Methylthio-2-oxobutanoic acid <=> L-Methionine. 4-Methylthio-2-oxobutanoic acid + L-Glutamate <=> L-Methionine + 2-Oxoglutarate (R07396, EC 2.6.1.5). Catalysed by tyrosine aminotransferase: TAT (121500695).

[Reaction sequence 13]
Step 1: L-Leucine <=> 4-Methyl-2-oxopentanoate. L-Leucine + 2-Oxoglutarate <=> 4-Methyl-2-oxopentanoate + L-Glutamate (R01090, EC 2.6.1.42). Catalysed by branched-chain amino acid aminotransferase: BCAT1 (121480351), BCAT2 (121484340).

The pathway described above: Metabolic pathways - Vulpes lagopus (Arctic fox)
KEGG pathway vlg01100
